1-acyl-sn-glycerol-3-phosphate acyltransferase epsilon (gene AGPAT5, UniProt Q9NUQ2, HMDBP03003, locus 8p23.1); also called 1-AGP acyltransferase 5, 1-AGPAT 5, 1-acylglycerol-3-phosphate O-acyltransferase 5, LPAAT-epsilon, Lysophosphatidic acid acyltransferase epsilon (part 21 of 90)

Organism: Homo sapiens

Pathways:
Cardiolipin Biosynthesis CL(a-13:0/a-21:0/i-14:0/i-14:0) (SMP44763); Cardiolipin Biosynthesis CL(a-13:0/a-21:0/i-14:0/i-15:0) (SMP44764); Cardiolipin Biosynthesis CL(a-13:0/a-21:0/i-14:0/i-16:0) (SMP44765); Cardiolipin Biosynthesis CL(a-13:0/a-21:0/i-14:0/i-17:0) (SMP44766); Cardiolipin Biosynthesis CL(a-13:0/a-21:0/i-14:0/i-18:0) (SMP44767); Cardiolipin Biosynthesis CL(a-13:0/a-21:0/i-14:0/i-19:0) (SMP44768); Cardiolipin Biosynthesis CL(a-13:0/a-21:0/i-14:0/i-20:0) (SMP44769); Cardiolipin Biosynthesis CL(a-13:0/a-21:0/i-14:0/i-21:0) (SMP44770); Cardiolipin Biosynthesis CL(a-13:0/a-21:0/i-14:0/i-22:0) (SMP44771); Cardiolipin Biosynthesis CL(a-13:0/a-21:0/i-14:0/i-24:0) (SMP44772); Cardiolipin Biosynthesis CL(a-13:0/a-21:0/i-15:0/18:2(9Z,11Z)) (SMP44773); Cardiolipin Biosynthesis CL(a-13:0/a-21:0/i-15:0/a-13:0) (SMP44774); Cardiolipin Biosynthesis CL(a-13:0/a-21:0/i-15:0/a-15:0) (SMP44775); Cardiolipin Biosynthesis CL(a-13:0/a-21:0/i-15:0/a-17:0) (SMP44776); Cardiolipin Biosynthesis CL(a-13:0/a-21:0/i-15:0/a-21:0) (SMP44777); Cardiolipin Biosynthesis CL(a-13:0/a-21:0/i-15:0/a-25:0) (SMP44778); Cardiolipin Biosynthesis CL(a-13:0/a-21:0/i-15:0/i-12:0) (SMP44779); Cardiolipin Biosynthesis CL(a-13:0/a-21:0/i-15:0/i-13:0) (SMP44780); Cardiolipin Biosynthesis CL(a-13:0/a-21:0/i-15:0/i-14:0) (SMP44781); Cardiolipin Biosynthesis CL(a-13:0/a-21:0/i-15:0/i-15:0) (SMP44782); Cardiolipin Biosynthesis CL(a-13:0/a-21:0/i-15:0/i-16:0) (SMP44783); Cardiolipin Biosynthesis CL(a-13:0/a-21:0/i-15:0/i-17:0) (SMP44784); Cardiolipin Biosynthesis CL(a-13:0/a-21:0/i-15:0/i-18:0) (SMP44785); Cardiolipin Biosynthesis CL(a-13:0/a-21:0/i-15:0/i-19:0) (SMP44786); Cardiolipin Biosynthesis CL(a-13:0/a-21:0/i-15:0/i-20:0) (SMP44787); Cardiolipin Biosynthesis CL(a-13:0/a-21:0/i-15:0/i-21:0) (SMP44788); Cardiolipin Biosynthesis CL(a-13:0/a-21:0/i-15:0/i-22:0) (SMP44789); Cardiolipin Biosynthesis CL(a-13:0/a-21:0/i-15:0/i-24:0) (SMP44790); Cardiolipin Biosynthesis CL(a-13:0/a-21:0/i-16:0/18:2(9Z,11Z)) (SMP44791); Cardiolipin Biosynthesis CL(a-13:0/a-21:0/i-16:0/a-13:0) (SMP44792); Cardiolipin Biosynthesis CL(a-13:0/a-21:0/i-16:0/a-15:0) (SMP44793); Cardiolipin Biosynthesis CL(a-13:0/a-21:0/i-16:0/a-17:0) (SMP44794); Cardiolipin Biosynthesis CL(a-13:0/a-21:0/i-16:0/a-21:0) (SMP44795); Cardiolipin Biosynthesis CL(a-13:0/a-21:0/i-16:0/a-25:0) (SMP44796); Cardiolipin Biosynthesis CL(a-13:0/a-21:0/i-16:0/i-12:0) (SMP44797); Cardiolipin Biosynthesis CL(a-13:0/a-21:0/i-16:0/i-13:0) (SMP44798); Cardiolipin Biosynthesis CL(a-13:0/a-21:0/i-16:0/i-14:0) (SMP44799); Cardiolipin Biosynthesis CL(a-13:0/a-21:0/i-16:0/i-15:0) (SMP44800); Cardiolipin Biosynthesis CL(a-13:0/a-21:0/i-16:0/i-16:0) (SMP44801); Cardiolipin Biosynthesis CL(a-13:0/a-21:0/i-16:0/i-17:0) (SMP44802); Cardiolipin Biosynthesis CL(a-13:0/a-21:0/i-16:0/i-18:0) (SMP44803); Cardiolipin Biosynthesis CL(a-13:0/a-21:0/i-16:0/i-19:0) (SMP44804); Cardiolipin Biosynthesis CL(a-13:0/a-21:0/i-16:0/i-20:0) (SMP44805); Cardiolipin Biosynthesis CL(a-13:0/a-21:0/i-16:0/i-21:0) (SMP44806); Cardiolipin Biosynthesis CL(a-13:0/a-21:0/i-16:0/i-22:0) (SMP44807); Cardiolipin Biosynthesis CL(a-13:0/a-21:0/i-16:0/i-24:0) (SMP44808); Cardiolipin Biosynthesis CL(a-13:0/a-21:0/i-17:0/18:2(9Z,11Z)) (SMP44809); Cardiolipin Biosynthesis CL(a-13:0/a-21:0/i-17:0/a-13:0) (SMP44810); Cardiolipin Biosynthesis CL(a-13:0/a-21:0/i-17:0/a-15:0) (SMP44811); Cardiolipin Biosynthesis CL(a-13:0/a-21:0/i-17:0/a-17:0) (SMP44812); Cardiolipin Biosynthesis CL(a-13:0/a-21:0/i-17:0/a-21:0) (SMP44813); Cardiolipin Biosynthesis CL(a-13:0/a-21:0/i-17:0/a-25:0) (SMP44814); Cardiolipin Biosynthesis CL(a-13:0/a-21:0/i-17:0/i-12:0) (SMP44815); Cardiolipin Biosynthesis CL(a-13:0/a-21:0/i-17:0/i-13:0) (SMP44816); Cardiolipin Biosynthesis CL(a-13:0/a-21:0/i-17:0/i-14:0) (SMP44817); Cardiolipin Biosynthesis CL(a-13:0/a-21:0/i-17:0/i-15:0) (SMP44818); Cardiolipin Biosynthesis CL(a-13:0/a-21:0/i-17:0/i-16:0) (SMP44819); Cardiolipin Biosynthesis CL(a-13:0/a-21:0/i-17:0/i-17:0) (SMP44820); Cardiolipin Biosynthesis CL(a-13:0/a-21:0/i-17:0/i-18:0) (SMP44821); Cardiolipin Biosynthesis CL(a-13:0/a-21:0/i-17:0/i-19:0) (SMP44822); Cardiolipin Biosynthesis CL(a-13:0/a-21:0/i-17:0/i-20:0) (SMP44823); Cardiolipin Biosynthesis CL(a-13:0/a-21:0/i-17:0/i-21:0) (SMP44824); Cardiolipin Biosynthesis CL(a-13:0/a-21:0/i-17:0/i-22:0) (SMP44825); Cardiolipin Biosynthesis CL(a-13:0/a-21:0/i-17:0/i-24:0) (SMP44826); Cardiolipin Biosynthesis CL(a-13:0/a-21:0/i-18:0/18:2(9Z,11Z)) (SMP44827); Cardiolipin Biosynthesis CL(a-13:0/a-21:0/i-18:0/a-13:0) (SMP44828); Cardiolipin Biosynthesis CL(a-13:0/a-21:0/i-18:0/a-15:0) (SMP44829); Cardiolipin Biosynthesis CL(a-13:0/a-21:0/i-18:0/a-17:0) (SMP44830); Cardiolipin Biosynthesis CL(a-13:0/a-21:0/i-18:0/a-21:0) (SMP44831); Cardiolipin Biosynthesis CL(a-13:0/a-21:0/i-18:0/a-25:0) (SMP44832); Cardiolipin Biosynthesis CL(a-13:0/a-21:0/i-18:0/i-12:0) (SMP44833); Cardiolipin Biosynthesis CL(a-13:0/a-21:0/i-18:0/i-13:0) (SMP44834); Cardiolipin Biosynthesis CL(a-13:0/a-21:0/i-18:0/i-14:0) (SMP44835); Cardiolipin Biosynthesis CL(a-13:0/a-21:0/i-18:0/i-15:0) (SMP44836); Cardiolipin Biosynthesis CL(a-13:0/a-21:0/i-18:0/i-16:0) (SMP44837); Cardiolipin Biosynthesis CL(a-13:0/a-21:0/i-18:0/i-17:0) (SMP44838); Cardiolipin Biosynthesis CL(a-13:0/a-21:0/i-18:0/i-18:0) (SMP44839); Cardiolipin Biosynthesis CL(a-13:0/a-21:0/i-18:0/i-19:0) (SMP44840); Cardiolipin Biosynthesis CL(a-13:0/a-21:0/i-18:0/i-20:0) (SMP44841); Cardiolipin Biosynthesis CL(a-13:0/a-21:0/i-18:0/i-21:0) (SMP44842); Cardiolipin Biosynthesis CL(a-13:0/a-21:0/i-18:0/i-22:0) (SMP44843); Cardiolipin Biosynthesis CL(a-13:0/a-21:0/i-18:0/i-24:0) (SMP44844); Cardiolipin Biosynthesis CL(a-13:0/a-21:0/i-19:0/18:2(9Z,11Z)) (SMP44845); Cardiolipin Biosynthesis CL(a-13:0/a-21:0/i-19:0/a-13:0) (SMP44846); Cardiolipin Biosynthesis CL(a-13:0/a-21:0/i-19:0/a-15:0) (SMP44847); Cardiolipin Biosynthesis CL(a-13:0/a-21:0/i-19:0/a-17:0) (SMP44848); Cardiolipin Biosynthesis CL(a-13:0/a-21:0/i-19:0/a-21:0) (SMP44849); Cardiolipin Biosynthesis CL(a-13:0/a-21:0/i-19:0/a-25:0) (SMP44850); Cardiolipin Biosynthesis CL(a-13:0/a-21:0/i-19:0/i-12:0) (SMP44851); Cardiolipin Biosynthesis CL(a-13:0/a-21:0/i-19:0/i-13:0) (SMP44852); Cardiolipin Biosynthesis CL(a-13:0/a-21:0/i-19:0/i-14:0) (SMP44853); Cardiolipin Biosynthesis CL(a-13:0/a-21:0/i-19:0/i-15:0) (SMP44854); Cardiolipin Biosynthesis CL(a-13:0/a-21:0/i-19:0/i-16:0) (SMP44855); Cardiolipin Biosynthesis CL(a-13:0/a-21:0/i-19:0/i-17:0) (SMP44856); Cardiolipin Biosynthesis CL(a-13:0/a-21:0/i-19:0/i-18:0) (SMP44857); Cardiolipin Biosynthesis CL(a-13:0/a-21:0/i-19:0/i-19:0) (SMP44858); Cardiolipin Biosynthesis CL(a-13:0/a-21:0/i-19:0/i-20:0) (SMP44859); Cardiolipin Biosynthesis CL(a-13:0/a-21:0/i-19:0/i-21:0) (SMP44860); Cardiolipin Biosynthesis CL(a-13:0/a-21:0/i-19:0/i-22:0) (SMP44861); Cardiolipin Biosynthesis CL(a-13:0/a-21:0/i-19:0/i-24:0) (SMP44862); Cardiolipin Biosynthesis CL(a-13:0/a-21:0/i-20:0/18:2(9Z,11Z)) (SMP44863); Cardiolipin Biosynthesis CL(a-13:0/a-21:0/i-20:0/a-13:0) (SMP44864); Cardiolipin Biosynthesis CL(a-13:0/a-21:0/i-20:0/a-15:0) (SMP44865); Cardiolipin Biosynthesis CL(a-13:0/a-21:0/i-20:0/a-17:0) (SMP44866); Cardiolipin Biosynthesis CL(a-13:0/a-21:0/i-20:0/a-21:0) (SMP44867); Cardiolipin Biosynthesis CL(a-13:0/a-21:0/i-20:0/a-25:0) (SMP44868); Cardiolipin Biosynthesis CL(a-13:0/a-21:0/i-20:0/i-12:0) (SMP44869); Cardiolipin Biosynthesis CL(a-13:0/a-21:0/i-20:0/i-13:0) (SMP44870); Cardiolipin Biosynthesis CL(a-13:0/a-21:0/i-20:0/i-14:0) (SMP44871); Cardiolipin Biosynthesis CL(a-13:0/a-21:0/i-20:0/i-15:0) (SMP44872); Cardiolipin Biosynthesis CL(a-13:0/a-21:0/i-20:0/i-16:0) (SMP44873); Cardiolipin Biosynthesis CL(a-13:0/a-21:0/i-20:0/i-17:0) (SMP44874); Cardiolipin Biosynthesis CL(a-13:0/a-21:0/i-20:0/i-18:0) (SMP44875); Cardiolipin Biosynthesis CL(a-13:0/a-21:0/i-20:0/i-19:0) (SMP44876); Cardiolipin Biosynthesis CL(a-13:0/a-21:0/i-20:0/i-20:0) (SMP44877); Cardiolipin Biosynthesis CL(a-13:0/a-21:0/i-20:0/i-21:0) (SMP44878); Cardiolipin Biosynthesis CL(a-13:0/a-21:0/i-20:0/i-22:0) (SMP44879); Cardiolipin Biosynthesis CL(a-13:0/a-21:0/i-20:0/i-24:0) (SMP44880); Cardiolipin Biosynthesis CL(a-13:0/a-21:0/i-21:0/18:2(9Z,11Z)) (SMP44881); Cardiolipin Biosynthesis CL(a-13:0/a-21:0/i-21:0/a-13:0) (SMP44882); Cardiolipin Biosynthesis CL(a-13:0/a-21:0/i-21:0/a-15:0) (SMP44883); Cardiolipin Biosynthesis CL(a-13:0/a-21:0/i-21:0/a-17:0) (SMP44884); Cardiolipin Biosynthesis CL(a-13:0/a-21:0/i-21:0/a-21:0) (SMP44885); Cardiolipin Biosynthesis CL(a-13:0/a-21:0/i-21:0/a-25:0) (SMP44886); Cardiolipin Biosynthesis CL(a-13:0/a-21:0/i-21:0/i-12:0) (SMP44887); Cardiolipin Biosynthesis CL(a-13:0/a-21:0/i-21:0/i-13:0) (SMP44888); Cardiolipin Biosynthesis CL(a-13:0/a-21:0/i-21:0/i-14:0) (SMP44889); Cardiolipin Biosynthesis CL(a-13:0/a-21:0/i-21:0/i-15:0) (SMP44890); Cardiolipin Biosynthesis CL(a-13:0/a-21:0/i-21:0/i-16:0) (SMP44891); Cardiolipin Biosynthesis CL(a-13:0/a-21:0/i-21:0/i-17:0) (SMP44892); Cardiolipin Biosynthesis CL(a-13:0/a-21:0/i-21:0/i-18:0) (SMP44893); Cardiolipin Biosynthesis CL(a-13:0/a-21:0/i-21:0/i-19:0) (SMP44894); Cardiolipin Biosynthesis CL(a-13:0/a-21:0/i-21:0/i-20:0) (SMP44895); Cardiolipin Biosynthesis CL(a-13:0/a-21:0/i-21:0/i-21:0) (SMP44896); Cardiolipin Biosynthesis CL(a-13:0/a-21:0/i-21:0/i-22:0) (SMP44897); Cardiolipin Biosynthesis CL(a-13:0/a-21:0/i-21:0/i-24:0) (SMP44898); Cardiolipin Biosynthesis CL(a-13:0/a-21:0/i-22:0/18:2(9Z,11Z)) (SMP44899); Cardiolipin Biosynthesis CL(a-13:0/a-21:0/i-22:0/a-13:0) (SMP44900); Cardiolipin Biosynthesis CL(a-13:0/a-21:0/i-22:0/a-15:0) (SMP44901); Cardiolipin Biosynthesis CL(a-13:0/a-21:0/i-22:0/a-17:0) (SMP44902); Cardiolipin Biosynthesis CL(a-13:0/a-21:0/i-22:0/a-25:0) (SMP44903); Cardiolipin Biosynthesis CL(a-13:0/a-21:0/i-22:0/i-12:0) (SMP44904); Cardiolipin Biosynthesis CL(a-13:0/a-21:0/i-22:0/i-13:0) (SMP44905); Cardiolipin Biosynthesis CL(a-13:0/a-21:0/i-22:0/i-14:0) (SMP44906); Cardiolipin Biosynthesis CL(a-13:0/a-21:0/i-22:0/i-15:0) (SMP44907); Cardiolipin Biosynthesis CL(a-13:0/a-21:0/i-22:0/i-16:0) (SMP44908); Cardiolipin Biosynthesis CL(a-13:0/a-21:0/i-22:0/i-17:0) (SMP44909); Cardiolipin Biosynthesis CL(a-13:0/a-21:0/i-22:0/i-18:0) (SMP44910); Cardiolipin Biosynthesis CL(a-13:0/a-21:0/i-22:0/i-19:0) (SMP44911); Cardiolipin Biosynthesis CL(a-13:0/a-21:0/i-22:0/i-20:0) (SMP44912); Cardiolipin Biosynthesis CL(a-13:0/a-21:0/i-22:0/i-21:0) (SMP44913); Cardiolipin Biosynthesis CL(a-13:0/a-21:0/i-22:0/i-22:0) (SMP44914); Cardiolipin Biosynthesis CL(a-13:0/a-21:0/i-22:0/i-24:0) (SMP44915); Cardiolipin Biosynthesis CL(a-13:0/a-21:0/i-24:0/18:2(9Z,11Z)) (SMP44916); Cardiolipin Biosynthesis CL(a-13:0/a-21:0/i-24:0/a-13:0) (SMP44917); Cardiolipin Biosynthesis CL(a-13:0/a-21:0/i-24:0/a-15:0) (SMP44918); Cardiolipin Biosynthesis CL(a-13:0/a-21:0/i-24:0/a-17:0) (SMP44919); Cardiolipin Biosynthesis CL(a-13:0/a-21:0/i-24:0/a-21:0) (SMP44920); Cardiolipin Biosynthesis CL(a-13:0/a-21:0/i-24:0/a-25:0) (SMP44921); Cardiolipin Biosynthesis CL(a-13:0/a-21:0/i-24:0/i-12:0) (SMP44922); Cardiolipin Biosynthesis CL(a-13:0/a-21:0/i-24:0/i-13:0) (SMP44923); Cardiolipin Biosynthesis CL(a-13:0/a-21:0/i-24:0/i-14:0) (SMP44924); Cardiolipin Biosynthesis CL(a-13:0/a-21:0/i-24:0/i-15:0) (SMP44925); Cardiolipin Biosynthesis CL(a-13:0/a-21:0/i-24:0/i-16:0) (SMP44926); Cardiolipin Biosynthesis CL(a-13:0/a-21:0/i-24:0/i-17:0) (SMP44927); Cardiolipin Biosynthesis CL(a-13:0/a-21:0/i-24:0/i-18:0) (SMP44928); Cardiolipin Biosynthesis CL(a-13:0/a-21:0/i-24:0/i-19:0) (SMP44929); Cardiolipin Biosynthesis CL(a-13:0/a-21:0/i-24:0/i-20:0) (SMP44930); Cardiolipin Biosynthesis CL(a-13:0/a-21:0/i-24:0/i-21:0) (SMP44931); Cardiolipin Biosynthesis CL(a-13:0/a-21:0/i-24:0/i-22:0) (SMP44932); Cardiolipin Biosynthesis CL(a-13:0/a-21:0/i-24:0/i-24:0) (SMP44933); Cardiolipin Biosynthesis CL(a-13:0/a-25:0/18:2(9Z,11Z)/18:2(9Z,11Z)) (SMP44934); Cardiolipin Biosynthesis CL(a-13:0/a-25:0/18:2(9Z,11Z)/a-13:0) (SMP44935); Cardiolipin Biosynthesis CL(a-13:0/a-25:0/18:2(9Z,11Z)/a-15:0) (SMP44936); Cardiolipin Biosynthesis CL(a-13:0/a-25:0/18:2(9Z,11Z)/a-17:0) (SMP44937); Cardiolipin Biosynthesis CL(a-13:0/a-25:0/18:2(9Z,11Z)/a-21:0) (SMP44938); Cardiolipin Biosynthesis CL(a-13:0/a-25:0/18:2(9Z,11Z)/a-25:0) (SMP44939); Cardiolipin Biosynthesis CL(a-13:0/a-25:0/18:2(9Z,11Z)/i-12:0) (SMP44940); Cardiolipin Biosynthesis CL(a-13:0/a-25:0/18:2(9Z,11Z)/i-13:0) (SMP44941); Cardiolipin Biosynthesis CL(a-13:0/a-25:0/18:2(9Z,11Z)/i-14:0) (SMP44942); Cardiolipin Biosynthesis CL(a-13:0/a-25:0/18:2(9Z,11Z)/i-15:0) (SMP44943); Cardiolipin Biosynthesis CL(a-13:0/a-25:0/18:2(9Z,11Z)/i-16:0) (SMP44944); Cardiolipin Biosynthesis CL(a-13:0/a-25:0/18:2(9Z,11Z)/i-17:0) (SMP44945); Cardiolipin Biosynthesis CL(a-13:0/a-25:0/18:2(9Z,11Z)/i-18:0) (SMP44946); Cardiolipin Biosynthesis CL(a-13:0/a-25:0/18:2(9Z,11Z)/i-19:0) (SMP44947); Cardiolipin Biosynthesis CL(a-13:0/a-25:0/18:2(9Z,11Z)/i-20:0) (SMP44948); Cardiolipin Biosynthesis CL(a-13:0/a-25:0/18:2(9Z,11Z)/i-21:0) (SMP44949); Cardiolipin Biosynthesis CL(a-13:0/a-25:0/18:2(9Z,11Z)/i-22:0) (SMP44950); Cardiolipin Biosynthesis CL(a-13:0/a-25:0/18:2(9Z,11Z)/i-24:0) (SMP44951); Cardiolipin Biosynthesis CL(a-13:0/a-25:0/a-13:0/18:2(9Z,11Z)) (SMP44952); Cardiolipin Biosynthesis CL(a-13:0/a-25:0/a-13:0/a-13:0) (SMP44953); Cardiolipin Biosynthesis CL(a-13:0/a-25:0/a-13:0/a-15:0) (SMP44954); Cardiolipin Biosynthesis CL(a-13:0/a-25:0/a-13:0/a-17:0) (SMP44955); Cardiolipin Biosynthesis CL(a-13:0/a-25:0/a-13:0/a-21:0) (SMP44956); Cardiolipin Biosynthesis CL(a-13:0/a-25:0/a-13:0/a-25:0) (SMP44957); Cardiolipin Biosynthesis CL(a-13:0/a-25:0/a-13:0/i-12:0) (SMP44958); Cardiolipin Biosynthesis CL(a-13:0/a-25:0/a-13:0/i-13:0) (SMP44959); Cardiolipin Biosynthesis CL(a-13:0/a-25:0/a-13:0/i-14:0) (SMP44960); Cardiolipin Biosynthesis CL(a-13:0/a-25:0/a-13:0/i-15:0) (SMP44961); Cardiolipin Biosynthesis CL(a-13:0/a-25:0/a-13:0/i-16:0) (SMP44962); Cardiolipin Biosynthesis CL(a-13:0/a-25:0/a-13:0/i-17:0) (SMP44963); Cardiolipin Biosynthesis CL(a-13:0/a-25:0/a-13:0/i-18:0) (SMP44964); Cardiolipin Biosynthesis CL(a-13:0/a-25:0/a-13:0/i-19:0) (SMP44965); Cardiolipin Biosynthesis CL(a-13:0/a-25:0/a-13:0/i-20:0) (SMP44966); Cardiolipin Biosynthesis CL(a-13:0/a-25:0/a-13:0/i-21:0) (SMP44967); Cardiolipin Biosynthesis CL(a-13:0/a-25:0/a-13:0/i-22:0) (SMP44968); Cardiolipin Biosynthesis CL(a-13:0/a-25:0/a-13:0/i-24:0) (SMP44969); Cardiolipin Biosynthesis CL(a-13:0/a-25:0/a-15:0/18:2(9Z,11Z)) (SMP44970); Cardiolipin Biosynthesis CL(a-13:0/a-25:0/a-15:0/a-13:0) (SMP44971); Cardiolipin Biosynthesis CL(a-13:0/a-25:0/a-15:0/a-15:0) (SMP44972); Cardiolipin Biosynthesis CL(a-13:0/a-25:0/a-15:0/a-17:0) (SMP44973); Cardiolipin Biosynthesis CL(a-13:0/a-25:0/a-15:0/a-21:0) (SMP44974); Cardiolipin Biosynthesis CL(a-13:0/a-25:0/a-15:0/a-25:0) (SMP44975); Cardiolipin Biosynthesis CL(a-13:0/a-25:0/a-15:0/i-12:0) (SMP44976); Cardiolipin Biosynthesis CL(a-13:0/a-25:0/a-15:0/i-13:0) (SMP44977); Cardiolipin Biosynthesis CL(a-13:0/a-25:0/a-15:0/i-14:0) (SMP44978); Cardiolipin Biosynthesis CL(a-13:0/a-25:0/a-15:0/i-15:0) (SMP44979); Cardiolipin Biosynthesis CL(a-13:0/a-25:0/a-15:0/i-16:0) (SMP44980); Cardiolipin Biosynthesis CL(a-13:0/a-25:0/a-15:0/i-17:0) (SMP44981); Cardiolipin Biosynthesis CL(a-13:0/a-25:0/a-15:0/i-18:0) (SMP44982); Cardiolipin Biosynthesis CL(a-13:0/a-25:0/a-15:0/i-19:0) (SMP44983); Cardiolipin Biosynthesis CL(a-13:0/a-25:0/a-15:0/i-20:0) (SMP44984); Cardiolipin Biosynthesis CL(a-13:0/a-25:0/a-15:0/i-21:0) (SMP44985); Cardiolipin Biosynthesis CL(a-13:0/a-25:0/a-15:0/i-22:0) (SMP44986); Cardiolipin Biosynthesis CL(a-13:0/a-25:0/a-15:0/i-24:0) (SMP44987); Cardiolipin Biosynthesis CL(a-13:0/a-25:0/a-17:0/18:2(9Z,11Z)) (SMP44988); Cardiolipin Biosynthesis CL(a-13:0/a-25:0/a-17:0/a-13:0) (SMP44989); Cardiolipin Biosynthesis CL(a-13:0/a-25:0/a-17:0/a-15:0) (SMP44990); Cardiolipin Biosynthesis CL(a-13:0/a-25:0/a-17:0/a-17:0) (SMP44991); Cardiolipin Biosynthesis CL(a-13:0/a-25:0/a-17:0/a-21:0) (SMP44992); Cardiolipin Biosynthesis CL(a-13:0/a-25:0/a-17:0/a-25:0) (SMP44993); Cardiolipin Biosynthesis CL(a-13:0/a-25:0/a-17:0/i-12:0) (SMP44994); Cardiolipin Biosynthesis CL(a-13:0/a-25:0/a-17:0/i-13:0) (SMP44995); Cardiolipin Biosynthesis CL(a-13:0/a-25:0/a-17:0/i-14:0) (SMP44996); Cardiolipin Biosynthesis CL(a-13:0/a-25:0/a-17:0/i-15:0) (SMP44997); Cardiolipin Biosynthesis CL(a-13:0/a-25:0/a-17:0/i-16:0) (SMP44998); Cardiolipin Biosynthesis CL(a-13:0/a-25:0/a-17:0/i-17:0) (SMP44999); Cardiolipin Biosynthesis CL(a-13:0/a-25:0/a-17:0/i-18:0) (SMP45000); Cardiolipin Biosynthesis CL(a-13:0/a-25:0/a-17:0/i-19:0) (SMP45001); Cardiolipin Biosynthesis CL(a-13:0/a-25:0/a-17:0/i-20:0) (SMP45002); Cardiolipin Biosynthesis CL(a-13:0/a-25:0/a-17:0/i-21:0) (SMP45003); Cardiolipin Biosynthesis CL(a-13:0/a-25:0/a-17:0/i-22:0) (SMP45004); Cardiolipin Biosynthesis CL(a-13:0/a-25:0/a-17:0/i-24:0) (SMP45005); Cardiolipin Biosynthesis CL(a-13:0/a-25:0/a-21:0/18:2(9Z,11Z)) (SMP45006); Cardiolipin Biosynthesis CL(a-13:0/a-25:0/a-21:0/a-13:0) (SMP45007); Cardiolipin Biosynthesis CL(a-13:0/a-25:0/a-21:0/a-15:0) (SMP45008); Cardiolipin Biosynthesis CL(a-13:0/a-25:0/a-21:0/a-17:0) (SMP45009); Cardiolipin Biosynthesis CL(a-13:0/a-25:0/a-21:0/a-21:0) (SMP45010); Cardiolipin Biosynthesis CL(a-13:0/a-25:0/a-21:0/a-25:0) (SMP45011); Cardiolipin Biosynthesis CL(a-13:0/a-25:0/a-21:0/i-12:0) (SMP45012); Cardiolipin Biosynthesis CL(a-13:0/a-25:0/a-21:0/i-13:0) (SMP45013); Cardiolipin Biosynthesis CL(a-13:0/a-25:0/a-21:0/i-14:0) (SMP45014); Cardiolipin Biosynthesis CL(a-13:0/a-25:0/a-21:0/i-15:0) (SMP45015); Cardiolipin Biosynthesis CL(a-13:0/a-25:0/a-21:0/i-16:0) (SMP45016); Cardiolipin Biosynthesis CL(a-13:0/a-25:0/a-21:0/i-17:0) (SMP45017); Cardiolipin Biosynthesis CL(a-13:0/a-25:0/a-21:0/i-18:0) (SMP45018); Cardiolipin Biosynthesis CL(a-13:0/a-25:0/a-21:0/i-19:0) (SMP45019); Cardiolipin Biosynthesis CL(a-13:0/a-25:0/a-21:0/i-20:0) (SMP45020); Cardiolipin Biosynthesis CL(a-13:0/a-25:0/a-21:0/i-21:0) (SMP45021); Cardiolipin Biosynthesis CL(a-13:0/a-25:0/a-21:0/i-22:0) (SMP45022); Cardiolipin Biosynthesis CL(a-13:0/a-25:0/a-21:0/i-24:0) (SMP45023); Cardiolipin Biosynthesis CL(a-13:0/a-25:0/a-25:0/18:2(9Z,11Z)) (SMP45024); Cardiolipin Biosynthesis CL(a-13:0/a-25:0/a-25:0/a-13:0) (SMP45025); Cardiolipin Biosynthesis CL(a-13:0/a-25:0/a-25:0/a-15:0) (SMP45026); Cardiolipin Biosynthesis CL(a-13:0/a-25:0/a-25:0/a-17:0) (SMP45027); Cardiolipin Biosynthesis CL(a-13:0/a-25:0/a-25:0/a-21:0) (SMP45028); Cardiolipin Biosynthesis CL(a-13:0/a-25:0/a-25:0/a-25:0) (SMP45029); Cardiolipin Biosynthesis CL(a-13:0/a-25:0/a-25:0/i-12:0) (SMP45030); Cardiolipin Biosynthesis CL(a-13:0/a-25:0/a-25:0/i-13:0) (SMP45031); Cardiolipin Biosynthesis CL(a-13:0/a-25:0/a-25:0/i-14:0) (SMP45032); Cardiolipin Biosynthesis CL(a-13:0/a-25:0/a-25:0/i-15:0) (SMP45033); Cardiolipin Biosynthesis CL(a-13:0/a-25:0/a-25:0/i-16:0) (SMP45034); Cardiolipin Biosynthesis CL(a-13:0/a-25:0/a-25:0/i-17:0) (SMP45035); Cardiolipin Biosynthesis CL(a-13:0/a-25:0/a-25:0/i-18:0) (SMP45036); Cardiolipin Biosynthesis CL(a-13:0/a-25:0/a-25:0/i-19:0) (SMP45037); Cardiolipin Biosynthesis CL(a-13:0/a-25:0/a-25:0/i-20:0) (SMP45038); Cardiolipin Biosynthesis CL(a-13:0/a-25:0/a-25:0/i-21:0) (SMP45039); Cardiolipin Biosynthesis CL(a-13:0/a-25:0/a-25:0/i-22:0) (SMP45040); Cardiolipin Biosynthesis CL(a-13:0/a-25:0/a-25:0/i-24:0) (SMP45041); Cardiolipin Biosynthesis CL(a-13:0/a-25:0/i-12:0/18:2(9Z,11Z)) (SMP45042); Cardiolipin Biosynthesis CL(a-13:0/a-25:0/i-12:0/a-13:0) (SMP45043); Cardiolipin Biosynthesis CL(a-13:0/a-25:0/i-12:0/a-15:0) (SMP45044); Cardiolipin Biosynthesis CL(a-13:0/a-25:0/i-12:0/a-17:0) (SMP45045); Cardiolipin Biosynthesis CL(a-13:0/a-25:0/i-12:0/a-21:0) (SMP45046); Cardiolipin Biosynthesis CL(a-13:0/a-25:0/i-12:0/a-25:0) (SMP45047); Cardiolipin Biosynthesis CL(a-13:0/a-25:0/i-12:0/i-12:0) (SMP45048); Cardiolipin Biosynthesis CL(a-13:0/a-25:0/i-12:0/i-13:0) (SMP45049); Cardiolipin Biosynthesis CL(a-13:0/a-25:0/i-12:0/i-14:0) (SMP45050); Cardiolipin Biosynthesis CL(a-13:0/a-25:0/i-12:0/i-15:0) (SMP45051); Cardiolipin Biosynthesis CL(a-13:0/a-25:0/i-12:0/i-16:0) (SMP45052); Cardiolipin Biosynthesis CL(a-13:0/a-25:0/i-12:0/i-17:0) (SMP45053); Cardiolipin Biosynthesis CL(a-13:0/a-25:0/i-12:0/i-18:0) (SMP45054); Cardiolipin Biosynthesis CL(a-13:0/a-25:0/i-12:0/i-19:0) (SMP45055); Cardiolipin Biosynthesis CL(a-13:0/a-25:0/i-12:0/i-20:0) (SMP45056); Cardiolipin Biosynthesis CL(a-13:0/a-25:0/i-12:0/i-21:0) (SMP45057); Cardiolipin Biosynthesis CL(a-13:0/a-25:0/i-12:0/i-22:0) (SMP45058); Cardiolipin Biosynthesis CL(a-13:0/a-25:0/i-12:0/i-24:0) (SMP45059); Cardiolipin Biosynthesis CL(a-13:0/a-25:0/i-13:0/18:2(9Z,11Z)) (SMP45060); Cardiolipin Biosynthesis CL(a-13:0/a-25:0/i-13:0/a-13:0) (SMP45061); Cardiolipin Biosynthesis CL(a-13:0/a-25:0/i-13:0/a-15:0) (SMP45062); Cardiolipin Biosynthesis CL(a-13:0/a-25:0/i-13:0/a-17:0) (SMP45063); Cardiolipin Biosynthesis CL(a-13:0/a-25:0/i-13:0/a-21:0) (SMP45064); Cardiolipin Biosynthesis CL(a-13:0/a-25:0/i-13:0/a-25:0) (SMP45065); Cardiolipin Biosynthesis CL(a-13:0/a-25:0/i-13:0/i-12:0) (SMP45066); Cardiolipin Biosynthesis CL(a-13:0/a-25:0/i-13:0/i-13:0) (SMP45067); Cardiolipin Biosynthesis CL(a-13:0/a-25:0/i-13:0/i-14:0) (SMP45068); Cardiolipin Biosynthesis CL(a-13:0/a-25:0/i-13:0/i-15:0) (SMP45069); Cardiolipin Biosynthesis CL(a-13:0/a-25:0/i-13:0/i-16:0) (SMP45070); Cardiolipin Biosynthesis CL(a-13:0/a-25:0/i-13:0/i-17:0) (SMP45071); Cardiolipin Biosynthesis CL(a-13:0/a-25:0/i-13:0/i-18:0) (SMP45072); Cardiolipin Biosynthesis CL(a-13:0/a-25:0/i-13:0/i-19:0) (SMP45073); Cardiolipin Biosynthesis CL(a-13:0/a-25:0/i-13:0/i-20:0) (SMP45074); Cardiolipin Biosynthesis CL(a-13:0/a-25:0/i-13:0/i-21:0) (SMP45075); Cardiolipin Biosynthesis CL(a-13:0/a-25:0/i-13:0/i-22:0) (SMP45076); Cardiolipin Biosynthesis CL(a-13:0/a-25:0/i-13:0/i-24:0) (SMP45077); Cardiolipin Biosynthesis CL(a-13:0/a-25:0/i-14:0/18:2(9Z,11Z)) (SMP45078); Cardiolipin Biosynthesis CL(a-13:0/a-25:0/i-14:0/a-13:0) (SMP45079); Cardiolipin Biosynthesis CL(a-13:0/a-25:0/i-14:0/a-15:0) (SMP45080); Cardiolipin Biosynthesis CL(a-13:0/a-25:0/i-14:0/a-17:0) (SMP45081); Cardiolipin Biosynthesis CL(a-13:0/a-25:0/i-14:0/a-21:0) (SMP45082)